Water-water cycle in an organism or community that the file does not name (part 3 of 35)
Subsystem of Model Exported from COBRA Toolbox (emilpaulitz/PCM), a genome-scale metabolic model of an organism or community that the file does not name. It holds 859 reactions and 61 genes.

reaction | equation | compartment | EC | gene rule | PMID
photosystem II | 2 H2O, water [chloroplast] + 4 H+, proton [chloroplast] + 4 Photon [chloroplast] + 2 Plastoquinone-9 [chloroplast] + 0.00585607 prot_G00178 [chloroplast] + 0.00847227 prot_G00239 [chloroplast] + 0.0043989 prot_G00309 [chloroplast] + 0.00851752 prot_G00338 [chloroplast] + 0.00354605 prot_G00453 [chloroplast] + 0.00411388 prot_G00557 [chloroplast] + 0.00334461 prot_G00950 [chloroplast] + 0.00721216 prot_G01160 [chloroplast] + 0.0106338 prot_G01351 [chloroplast] + 0.0118793 prot_G01598 [chloroplast] + 0.0033811 prot_G01681 [chloroplast] + 0.0170967 prot_G01684 [chloroplast] + 0.0254697 prot_G01688 [chloroplast] + 0.0144323 prot_P56761 [chloroplast] + 0.00342562 prot_P56779 [chloroplast] + 0.00150243 prot_P56781 [chloroplast] + 0.0025454 prot_P56782 [chloroplast] + 0.00239724 prot_P56790 [chloroplast] + 0.00163125 prot_P60129 [chloroplast] + 0.00139477 prot_P61839 [chloroplast] + 0.00161446 prot_P62095 [chloroplast] + 0.00152104 prot_P62100 [chloroplast] + 0.00138054 prot_P62109 [chloroplast] + 0.00172321 prot_P62113 [chloroplast] → O2, oxygen [chloroplast] + 4 H+, proton [thylakoidLumen] + 2 Plastoquinol-9 [chloroplast] | several | 1.10.3.9 | ATZin9_CG10140 and ATZin9_CG10200 and ATZin9_CG10790 and ATZin9_CG10940 and AtCg00070 and AtCg00080 and AtCg00220 and AtCg00270 and AtCg00300 and AtCg00550 and AtCg00560 and AtCg00570 and AtCg00580 and AtCg00690 and AtCg00700 and ATZin9_1G15510 and ATZin9_1G42340 and ATZin9_1G59980 and ATZin9_1G70640 and ATZin9_2G15290 and ATZin9_2G30920 and ATZin9_3G30300 and ATZin9_4G28790 and ATZin9_5G64690 | -
photosystem II | 2 H2O, water [chloroplast] + 4 H+, proton [chloroplast] + 4 Photon [chloroplast] + 2 Plastoquinone-9 [chloroplast] + 0.00585607 prot_G00178 [chloroplast] + 0.00847227 prot_G00239 [chloroplast] + 0.0043989 prot_G00309 [chloroplast] + 0.00851752 prot_G00338 [chloroplast] + 0.00354605 prot_G00453 [chloroplast] + 0.00411388 prot_G00557 [chloroplast] + 0.00334461 prot_G00950 [chloroplast] + 0.00721216 prot_G01160 [chloroplast] + 0.0106338 prot_G01351 [chloroplast] + 0.0230915 prot_G01582 [chloroplast] + 0.0033811 prot_G01624 [chloroplast] + 0.0118793 prot_G01653 [chloroplast] + 0.0170967 prot_G01684 [chloroplast] + 0.0144323 prot_P56761 [chloroplast] + 0.00342562 prot_P56779 [chloroplast] + 0.00150243 prot_P56781 [chloroplast] + 0.0025454 prot_P56782 [chloroplast] + 0.00239724 prot_P56790 [chloroplast] + 0.00163125 prot_P60129 [chloroplast] + 0.00139477 prot_P61839 [chloroplast] + 0.00161446 prot_P62095 [chloroplast] + 0.00152104 prot_P62100 [chloroplast] + 0.00138054 prot_P62109 [chloroplast] + 0.00172321 prot_P62113 [chloroplast] → O2, oxygen [chloroplast] + 4 H+, proton [thylakoidLumen] + 2 Plastoquinol-9 [chloroplast] | several | 1.10.3.9 | ATZin9_CG10040 and ATZin9_CG10440 and ATZin9_CG10790 and ATZin9_CG10800 and AtCg00070 and AtCg00080 and AtCg00220 and AtCg00270 and AtCg00300 and AtCg00550 and AtCg00560 and AtCg00570 and AtCg00580 and AtCg00690 and AtCg00700 and ATZin9_1G15510 and ATZin9_1G42340 and ATZin9_1G59980 and ATZin9_1G70640 and ATZin9_2G15290 and ATZin9_2G30920 and ATZin9_3G30300 and ATZin9_4G28790 and ATZin9_5G64690 | -
photosystem II | 2 H2O, water [chloroplast] + 4 H+, proton [chloroplast] + 4 Photon [chloroplast] + 2 Plastoquinone-9 [chloroplast] + 0.00585607 prot_G00178 [chloroplast] + 0.00847227 prot_G00239 [chloroplast] + 0.0043989 prot_G00309 [chloroplast] + 0.00851752 prot_G00338 [chloroplast] + 0.00354605 prot_G00453 [chloroplast] + 0.00411388 prot_G00557 [chloroplast] + 0.00334461 prot_G00950 [chloroplast] + 0.00721216 prot_G01160 [chloroplast] + 0.0106338 prot_G01351 [chloroplast] + 0.0230915 prot_G01582 [chloroplast] + 0.0118793 prot_G01598 [chloroplast] + 0.0170967 prot_G01652 [chloroplast] + 0.0033811 prot_G01680 [chloroplast] + 0.0144323 prot_P56761 [chloroplast] + 0.00342562 prot_P56779 [chloroplast] + 0.00150243 prot_P56781 [chloroplast] + 0.0025454 prot_P56782 [chloroplast] + 0.00239724 prot_P56790 [chloroplast] + 0.00163125 prot_P60129 [chloroplast] + 0.00139477 prot_P61839 [chloroplast] + 0.00161446 prot_P62095 [chloroplast] + 0.00152104 prot_P62100 [chloroplast] + 0.00138054 prot_P62109 [chloroplast] + 0.00172321 prot_P62113 [chloroplast] → O2, oxygen [chloroplast] + 4 H+, proton [thylakoidLumen] + 2 Plastoquinol-9 [chloroplast] | several | 1.10.3.9 | ATZin9_CG10140 and ATZin9_CG10440 and ATZin9_CG10550 and ATZin9_CG10930 and AtCg00070 and AtCg00080 and AtCg00220 and AtCg00270 and AtCg00300 and AtCg00550 and AtCg00560 and AtCg00570 and AtCg00580 and AtCg00690 and AtCg00700 and ATZin9_1G15510 and ATZin9_1G42340 and ATZin9_1G59980 and ATZin9_1G70640 and ATZin9_2G15290 and ATZin9_2G30920 and ATZin9_3G30300 and ATZin9_4G28790 and ATZin9_5G64690 | -
photosystem II | 2 H2O, water [chloroplast] + 4 H+, proton [chloroplast] + 4 Photon [chloroplast] + 2 Plastoquinone-9 [chloroplast] + 0.00585607 prot_G00178 [chloroplast] + 0.00847227 prot_G00239 [chloroplast] + 0.0043989 prot_G00309 [chloroplast] + 0.00851752 prot_G00338 [chloroplast] + 0.00354605 prot_G00453 [chloroplast] + 0.00411388 prot_G00557 [chloroplast] + 0.00334461 prot_G00950 [chloroplast] + 0.00721216 prot_G01160 [chloroplast] + 0.0106338 prot_G01351 [chloroplast] + 0.0170967 prot_G01575 [chloroplast] + 0.0230915 prot_G01582 [chloroplast] + 0.0118793 prot_G01598 [chloroplast] + 0.0033811 prot_G01681 [chloroplast] + 0.0144323 prot_P56761 [chloroplast] + 0.00342562 prot_P56779 [chloroplast] + 0.00150243 prot_P56781 [chloroplast] + 0.0025454 prot_P56782 [chloroplast] + 0.00239724 prot_P56790 [chloroplast] + 0.00163125 prot_P60129 [chloroplast] + 0.00139477 prot_P61839 [chloroplast] + 0.00161446 prot_P62095 [chloroplast] + 0.00152104 prot_P62100 [chloroplast] + 0.00138054 prot_P62109 [chloroplast] + 0.00172321 prot_P62113 [chloroplast] → O2, oxygen [chloroplast] + 4 H+, proton [thylakoidLumen] + 2 Plastoquinol-9 [chloroplast] | several | 1.10.3.9 | ATZin9_CG10140 and ATZin9_CG10440 and ATZin9_CG10540 and ATZin9_CG10940 and AtCg00070 and AtCg00080 and AtCg00220 and AtCg00270 and AtCg00300 and AtCg00550 and AtCg00560 and AtCg00570 and AtCg00580 and AtCg00690 and AtCg00700 and ATZin9_1G15510 and ATZin9_1G42340 and ATZin9_1G59980 and ATZin9_1G70640 and ATZin9_2G15290 and ATZin9_2G30920 and ATZin9_3G30300 and ATZin9_4G28790 and ATZin9_5G64690 | -
photosystem II | 2 H2O, water [chloroplast] + 4 H+, proton [chloroplast] + 4 Photon [chloroplast] + 2 Plastoquinone-9 [chloroplast] + 0.00585607 prot_G00178 [chloroplast] + 0.00847227 prot_G00239 [chloroplast] + 0.0043989 prot_G00309 [chloroplast] + 0.00851752 prot_G00338 [chloroplast] + 0.00354605 prot_G00453 [chloroplast] + 0.00411388 prot_G00557 [chloroplast] + 0.00334461 prot_G00950 [chloroplast] + 0.00721216 prot_G01160 [chloroplast] + 0.0106338 prot_G01351 [chloroplast] + 0.0118793 prot_G01639 [chloroplast] + 0.0033811 prot_G01668 [chloroplast] + 0.0254697 prot_G01688 [chloroplast] + 0.0170967 prot_G01689 [chloroplast] + 0.0144323 prot_P56761 [chloroplast] + 0.00342562 prot_P56779 [chloroplast] + 0.00150243 prot_P56781 [chloroplast] + 0.0025454 prot_P56782 [chloroplast] + 0.00239724 prot_P56790 [chloroplast] + 0.00163125 prot_P60129 [chloroplast] + 0.00139477 prot_P61839 [chloroplast] + 0.00161446 prot_P62095 [chloroplast] + 0.00152104 prot_P62100 [chloroplast] + 0.00138054 prot_P62109 [chloroplast] + 0.00172321 prot_P62113 [chloroplast] → O2, oxygen [chloroplast] + 4 H+, proton [thylakoidLumen] + 2 Plastoquinol-9 [chloroplast] | several | 1.10.3.9 | ATZin9_CG10200 and ATZin9_CG10320 and ATZin9_CG10330 and ATZin9_CG11200 and AtCg00070 and AtCg00080 and AtCg00220 and AtCg00270 and AtCg00300 and AtCg00550 and AtCg00560 and AtCg00570 and AtCg00580 and AtCg00690 and AtCg00700 and ATZin9_1G15510 and ATZin9_1G42340 and ATZin9_1G59980 and ATZin9_1G70640 and ATZin9_2G15290 and ATZin9_2G30920 and ATZin9_3G30300 and ATZin9_4G28790 and ATZin9_5G64690 | -
photosystem II | 2 H2O, water [chloroplast] + 4 H+, proton [chloroplast] + 4 Photon [chloroplast] + 2 Plastoquinone-9 [chloroplast] + 0.00585607 prot_G00178 [chloroplast] + 0.00847227 prot_G00239 [chloroplast] + 0.0043989 prot_G00309 [chloroplast] + 0.00851752 prot_G00338 [chloroplast] + 0.00354605 prot_G00453 [chloroplast] + 0.00411388 prot_G00557 [chloroplast] + 0.00334461 prot_G00950 [chloroplast] + 0.00721216 prot_G01160 [chloroplast] + 0.0106338 prot_G01351 [chloroplast] + 0.0033811 prot_G01628 [chloroplast] + 0.0170967 prot_G01652 [chloroplast] + 0.0118793 prot_G01653 [chloroplast] + 0.0254697 prot_G01688 [chloroplast] + 0.0144323 prot_P56761 [chloroplast] + 0.00342562 prot_P56779 [chloroplast] + 0.00150243 prot_P56781 [chloroplast] + 0.0025454 prot_P56782 [chloroplast] + 0.00239724 prot_P56790 [chloroplast] + 0.00163125 prot_P60129 [chloroplast] + 0.00139477 prot_P61839 [chloroplast] + 0.00161446 prot_P62095 [chloroplast] + 0.00152104 prot_P62100 [chloroplast] + 0.00138054 prot_P62109 [chloroplast] + 0.00172321 prot_P62113 [chloroplast] → O2, oxygen [chloroplast] + 4 H+, proton [thylakoidLumen] + 2 Plastoquinol-9 [chloroplast] | several | 1.10.3.9 | ATZin9_CG10040 and ATZin9_CG10200 and ATZin9_CG10870 and ATZin9_CG10930 and AtCg00070 and AtCg00080 and AtCg00220 and AtCg00270 and AtCg00300 and AtCg00550 and AtCg00560 and AtCg00570 and AtCg00580 and AtCg00690 and AtCg00700 and ATZin9_1G15510 and ATZin9_1G42340 and ATZin9_1G59980 and ATZin9_1G70640 and ATZin9_2G15290 and ATZin9_2G30920 and ATZin9_3G30300 and ATZin9_4G28790 and ATZin9_5G64690 | -
photosystem II | 2 H2O, water [chloroplast] + 4 H+, proton [chloroplast] + 4 Photon [chloroplast] + 2 Plastoquinone-9 [chloroplast] + 0.00585607 prot_G00178 [chloroplast] + 0.00847227 prot_G00239 [chloroplast] + 0.0043989 prot_G00309 [chloroplast] + 0.00851752 prot_G00338 [chloroplast] + 0.00354605 prot_G00453 [chloroplast] + 0.00411388 prot_G00557 [chloroplast] + 0.00334461 prot_G00950 [chloroplast] + 0.00721216 prot_G01160 [chloroplast] + 0.0106338 prot_G01351 [chloroplast] + 0.0118793 prot_G01653 [chloroplast] + 0.0170967 prot_G01663 [chloroplast] + 0.0033811 prot_G01681 [chloroplast] + 0.0254697 prot_G01688 [chloroplast] + 0.0144323 prot_P56761 [chloroplast] + 0.00342562 prot_P56779 [chloroplast] + 0.00150243 prot_P56781 [chloroplast] + 0.0025454 prot_P56782 [chloroplast] + 0.00239724 prot_P56790 [chloroplast] + 0.00163125 prot_P60129 [chloroplast] + 0.00139477 prot_P61839 [chloroplast] + 0.00161446 prot_P62095 [chloroplast] + 0.00152104 prot_P62100 [chloroplast] + 0.00138054 prot_P62109 [chloroplast] + 0.00172321 prot_P62113 [chloroplast] → O2, oxygen [chloroplast] + 4 H+, proton [thylakoidLumen] + 2 Plastoquinol-9 [chloroplast] | several | 1.10.3.9 | ATZin9_CG10040 and ATZin9_CG10200 and ATZin9_CG10860 and ATZin9_CG10940 and AtCg00070 and AtCg00080 and AtCg00220 and AtCg00270 and AtCg00300 and AtCg00550 and AtCg00560 and AtCg00570 and AtCg00580 and AtCg00690 and AtCg00700 and ATZin9_1G15510 and ATZin9_1G42340 and ATZin9_1G59980 and ATZin9_1G70640 and ATZin9_2G15290 and ATZin9_2G30920 and ATZin9_3G30300 and ATZin9_4G28790 and ATZin9_5G64690 | -
photosystem II | 2 H2O, water [chloroplast] + 4 H+, proton [chloroplast] + 4 Photon [chloroplast] + 2 Plastoquinone-9 [chloroplast] + 0.00585607 prot_G00178 [chloroplast] + 0.00847227 prot_G00239 [chloroplast] + 0.0043989 prot_G00309 [chloroplast] + 0.00851752 prot_G00338 [chloroplast] + 0.00354605 prot_G00453 [chloroplast] + 0.00411388 prot_G00557 [chloroplast] + 0.00334461 prot_G00950 [chloroplast] + 0.00721216 prot_G01160 [chloroplast] + 0.0106338 prot_G01351 [chloroplast] + 0.0118793 prot_G01598 [chloroplast] + 0.0033811 prot_G01624 [chloroplast] + 0.0170967 prot_G01663 [chloroplast] + 0.0254697 prot_G01688 [chloroplast] + 0.0144323 prot_P56761 [chloroplast] + 0.00342562 prot_P56779 [chloroplast] + 0.00150243 prot_P56781 [chloroplast] + 0.0025454 prot_P56782 [chloroplast] + 0.00239724 prot_P56790 [chloroplast] + 0.00163125 prot_P60129 [chloroplast] + 0.00139477 prot_P61839 [chloroplast] + 0.00161446 prot_P62095 [chloroplast] + 0.00152104 prot_P62100 [chloroplast] + 0.00138054 prot_P62109 [chloroplast] + 0.00172321 prot_P62113 [chloroplast] → O2, oxygen [chloroplast] + 4 H+, proton [thylakoidLumen] + 2 Plastoquinol-9 [chloroplast] | several | 1.10.3.9 | ATZin9_CG10140 and ATZin9_CG10200 and ATZin9_CG10800 and ATZin9_CG10860 and AtCg00070 and AtCg00080 and AtCg00220 and AtCg00270 and AtCg00300 and AtCg00550 and AtCg00560 and AtCg00570 and AtCg00580 and AtCg00690 and AtCg00700 and ATZin9_1G15510 and ATZin9_1G42340 and ATZin9_1G59980 and ATZin9_1G70640 and ATZin9_2G15290 and ATZin9_2G30920 and ATZin9_3G30300 and ATZin9_4G28790 and ATZin9_5G64690 | -
photosystem II | 2 H2O, water [chloroplast] + 4 H+, proton [chloroplast] + 4 Photon [chloroplast] + 2 Plastoquinone-9 [chloroplast] + 0.00585607 prot_G00178 [chloroplast] + 0.00847227 prot_G00239 [chloroplast] + 0.0043989 prot_G00309 [chloroplast] + 0.00851752 prot_G00338 [chloroplast] + 0.00354605 prot_G00453 [chloroplast] + 0.00411388 prot_G00557 [chloroplast] + 0.00334461 prot_G00950 [chloroplast] + 0.00721216 prot_G01160 [chloroplast] + 0.0106338 prot_G01351 [chloroplast] + 0.0118793 prot_G01598 [chloroplast] + 0.0033811 prot_G01628 [chloroplast] + 0.0170967 prot_G01684 [chloroplast] + 0.0254697 prot_G01688 [chloroplast] + 0.0144323 prot_P56761 [chloroplast] + 0.00342562 prot_P56779 [chloroplast] + 0.00150243 prot_P56781 [chloroplast] + 0.0025454 prot_P56782 [chloroplast] + 0.00239724 prot_P56790 [chloroplast] + 0.00163125 prot_P60129 [chloroplast] + 0.00139477 prot_P61839 [chloroplast] + 0.00161446 prot_P62095 [chloroplast] + 0.00152104 prot_P62100 [chloroplast] + 0.00138054 prot_P62109 [chloroplast] + 0.00172321 prot_P62113 [chloroplast] → O2, oxygen [chloroplast] + 4 H+, proton [thylakoidLumen] + 2 Plastoquinol-9 [chloroplast] | several | 1.10.3.9 | ATZin9_CG10140 and ATZin9_CG10200 and ATZin9_CG10790 and ATZin9_CG10870 and AtCg00070 and AtCg00080 and AtCg00220 and AtCg00270 and AtCg00300 and AtCg00550 and AtCg00560 and AtCg00570 and AtCg00580 and AtCg00690 and AtCg00700 and ATZin9_1G15510 and ATZin9_1G42340 and ATZin9_1G59980 and ATZin9_1G70640 and ATZin9_2G15290 and ATZin9_2G30920 and ATZin9_3G30300 and ATZin9_4G28790 and ATZin9_5G64690 | -
photosystem II | 2 H2O, water [chloroplast] + 4 H+, proton [chloroplast] + 4 Photon [chloroplast] + 2 Plastoquinone-9 [chloroplast] + 0.00585607 prot_G00178 [chloroplast] + 0.00847227 prot_G00239 [chloroplast] + 0.0043989 prot_G00309 [chloroplast] + 0.00851752 prot_G00338 [chloroplast] + 0.00354605 prot_G00453 [chloroplast] + 0.00411388 prot_G00557 [chloroplast] + 0.00334461 prot_G00950 [chloroplast] + 0.00721216 prot_G01160 [chloroplast] + 0.0106338 prot_G01351 [chloroplast] + 0.0230915 prot_G01582 [chloroplast] + 0.0033811 prot_G01628 [chloroplast] + 0.0118793 prot_G01639 [chloroplast] + 0.0170967 prot_G01684 [chloroplast] + 0.0144323 prot_P56761 [chloroplast] + 0.00342562 prot_P56779 [chloroplast] + 0.00150243 prot_P56781 [chloroplast] + 0.0025454 prot_P56782 [chloroplast] + 0.00239724 prot_P56790 [chloroplast] + 0.00163125 prot_P60129 [chloroplast] + 0.00139477 prot_P61839 [chloroplast] + 0.00161446 prot_P62095 [chloroplast] + 0.00152104 prot_P62100 [chloroplast] + 0.00138054 prot_P62109 [chloroplast] + 0.00172321 prot_P62113 [chloroplast] → O2, oxygen [chloroplast] + 4 H+, proton [thylakoidLumen] + 2 Plastoquinol-9 [chloroplast] | several | 1.10.3.9 | ATZin9_CG10440 and ATZin9_CG10790 and ATZin9_CG10870 and ATZin9_CG11200 and AtCg00070 and AtCg00080 and AtCg00220 and AtCg00270 and AtCg00300 and AtCg00550 and AtCg00560 and AtCg00570 and AtCg00580 and AtCg00690 and AtCg00700 and ATZin9_1G15510 and ATZin9_1G42340 and ATZin9_1G59980 and ATZin9_1G70640 and ATZin9_2G15290 and ATZin9_2G30920 and ATZin9_3G30300 and ATZin9_4G28790 and ATZin9_5G64690 | -
photosystem II | 2 H2O, water [chloroplast] + 4 H+, proton [chloroplast] + 4 Photon [chloroplast] + 2 Plastoquinone-9 [chloroplast] + 0.00585607 prot_G00178 [chloroplast] + 0.00847227 prot_G00239 [chloroplast] + 0.0043989 prot_G00309 [chloroplast] + 0.00851752 prot_G00338 [chloroplast] + 0.00354605 prot_G00453 [chloroplast] + 0.00411388 prot_G00557 [chloroplast] + 0.00334461 prot_G00950 [chloroplast] + 0.00721216 prot_G01160 [chloroplast] + 0.0106338 prot_G01351 [chloroplast] + 0.0118793 prot_G01629 [chloroplast] + 0.0033811 prot_G01668 [chloroplast] + 0.0254697 prot_G01688 [chloroplast] + 0.0170967 prot_G01689 [chloroplast] + 0.0144323 prot_P56761 [chloroplast] + 0.00342562 prot_P56779 [chloroplast] + 0.00150243 prot_P56781 [chloroplast] + 0.0025454 prot_P56782 [chloroplast] + 0.00239724 prot_P56790 [chloroplast] + 0.00163125 prot_P60129 [chloroplast] + 0.00139477 prot_P61839 [chloroplast] + 0.00161446 prot_P62095 [chloroplast] + 0.00152104 prot_P62100 [chloroplast] + 0.00138054 prot_P62109 [chloroplast] + 0.00172321 prot_P62113 [chloroplast] → O2, oxygen [chloroplast] + 4 H+, proton [thylakoidLumen] + 2 Plastoquinol-9 [chloroplast] | several | 1.10.3.9 | ATZin9_CG10200 and ATZin9_CG10320 and ATZin9_CG10330 and ATZin9_CG11140 and AtCg00070 and AtCg00080 and AtCg00220 and AtCg00270 and AtCg00300 and AtCg00550 and AtCg00560 and AtCg00570 and AtCg00580 and AtCg00690 and AtCg00700 and ATZin9_1G15510 and ATZin9_1G42340 and ATZin9_1G59980 and ATZin9_1G70640 and ATZin9_2G15290 and ATZin9_2G30920 and ATZin9_3G30300 and ATZin9_4G28790 and ATZin9_5G64690 | -
photosystem II | 2 H2O, water [chloroplast] + 4 H+, proton [chloroplast] + 4 Photon [chloroplast] + 2 Plastoquinone-9 [chloroplast] + 0.00585607 prot_G00178 [chloroplast] + 0.00847227 prot_G00239 [chloroplast] + 0.0043989 prot_G00309 [chloroplast] + 0.00851752 prot_G00338 [chloroplast] + 0.00354605 prot_G00453 [chloroplast] + 0.00411388 prot_G00557 [chloroplast] + 0.00334461 prot_G00950 [chloroplast] + 0.00721216 prot_G01160 [chloroplast] + 0.0106338 prot_G01351 [chloroplast] + 0.0230915 prot_G01582 [chloroplast] + 0.0118793 prot_G01598 [chloroplast] + 0.0170967 prot_G01663 [chloroplast] + 0.0033811 prot_G01680 [chloroplast] + 0.0144323 prot_P56761 [chloroplast] + 0.00342562 prot_P56779 [chloroplast] + 0.00150243 prot_P56781 [chloroplast] + 0.0025454 prot_P56782 [chloroplast] + 0.00239724 prot_P56790 [chloroplast] + 0.00163125 prot_P60129 [chloroplast] + 0.00139477 prot_P61839 [chloroplast] + 0.00161446 prot_P62095 [chloroplast] + 0.00152104 prot_P62100 [chloroplast] + 0.00138054 prot_P62109 [chloroplast] + 0.00172321 prot_P62113 [chloroplast] → O2, oxygen [chloroplast] + 4 H+, proton [thylakoidLumen] + 2 Plastoquinol-9 [chloroplast] | several | 1.10.3.9 | ATZin9_CG10140 and ATZin9_CG10440 and ATZin9_CG10550 and ATZin9_CG10860 and AtCg00070 and AtCg00080 and AtCg00220 and AtCg00270 and AtCg00300 and AtCg00550 and AtCg00560 and AtCg00570 and AtCg00580 and AtCg00690 and AtCg00700 and ATZin9_1G15510 and ATZin9_1G42340 and ATZin9_1G59980 and ATZin9_1G70640 and ATZin9_2G15290 and ATZin9_2G30920 and ATZin9_3G30300 and ATZin9_4G28790 and ATZin9_5G64690 | -
photosystem II | 2 H2O, water [chloroplast] + 4 H+, proton [chloroplast] + 4 Photon [chloroplast] + 2 Plastoquinone-9 [chloroplast] + 0.00585607 prot_G00178 [chloroplast] + 0.00847227 prot_G00239 [chloroplast] + 0.0043989 prot_G00309 [chloroplast] + 0.00851752 prot_G00338 [chloroplast] + 0.00354605 prot_G00453 [chloroplast] + 0.00411388 prot_G00557 [chloroplast] + 0.00334461 prot_G00950 [chloroplast] + 0.00721216 prot_G01160 [chloroplast] + 0.0106338 prot_G01351 [chloroplast] + 0.0170967 prot_G01575 [chloroplast] + 0.0230915 prot_G01582 [chloroplast] + 0.0118793 prot_G01598 [chloroplast] + 0.0033811 prot_G01628 [chloroplast] + 0.0144323 prot_P56761 [chloroplast] + 0.00342562 prot_P56779 [chloroplast] + 0.00150243 prot_P56781 [chloroplast] + 0.0025454 prot_P56782 [chloroplast] + 0.00239724 prot_P56790 [chloroplast] + 0.00163125 prot_P60129 [chloroplast] + 0.00139477 prot_P61839 [chloroplast] + 0.00161446 prot_P62095 [chloroplast] + 0.00152104 prot_P62100 [chloroplast] + 0.00138054 prot_P62109 [chloroplast] + 0.00172321 prot_P62113 [chloroplast] → O2, oxygen [chloroplast] + 4 H+, proton [thylakoidLumen] + 2 Plastoquinol-9 [chloroplast] | several | 1.10.3.9 | ATZin9_CG10140 and ATZin9_CG10440 and ATZin9_CG10540 and ATZin9_CG10870 and AtCg00070 and AtCg00080 and AtCg00220 and AtCg00270 and AtCg00300 and AtCg00550 and AtCg00560 and AtCg00570 and AtCg00580 and AtCg00690 and AtCg00700 and ATZin9_1G15510 and ATZin9_1G42340 and ATZin9_1G59980 and ATZin9_1G70640 and ATZin9_2G15290 and ATZin9_2G30920 and ATZin9_3G30300 and ATZin9_4G28790 and ATZin9_5G64690 | -
photosystem II | 2 H2O, water [chloroplast] + 4 H+, proton [chloroplast] + 4 Photon [chloroplast] + 2 Plastoquinone-9 [chloroplast] + 0.00585607 prot_G00178 [chloroplast] + 0.00847227 prot_G00239 [chloroplast] + 0.0043989 prot_G00309 [chloroplast] + 0.00851752 prot_G00338 [chloroplast] + 0.00354605 prot_G00453 [chloroplast] + 0.00411388 prot_G00557 [chloroplast] + 0.00334461 prot_G00950 [chloroplast] + 0.00721216 prot_G01160 [chloroplast] + 0.0106338 prot_G01351 [chloroplast] + 0.0033811 prot_G01628 [chloroplast] + 0.0118793 prot_G01653 [chloroplast] + 0.0170967 prot_G01663 [chloroplast] + 0.0254697 prot_G01688 [chloroplast] + 0.0144323 prot_P56761 [chloroplast] + 0.00342562 prot_P56779 [chloroplast] + 0.00150243 prot_P56781 [chloroplast] + 0.0025454 prot_P56782 [chloroplast] + 0.00239724 prot_P56790 [chloroplast] + 0.00163125 prot_P60129 [chloroplast] + 0.00139477 prot_P61839 [chloroplast] + 0.00161446 prot_P62095 [chloroplast] + 0.00152104 prot_P62100 [chloroplast] + 0.00138054 prot_P62109 [chloroplast] + 0.00172321 prot_P62113 [chloroplast] → O2, oxygen [chloroplast] + 4 H+, proton [thylakoidLumen] + 2 Plastoquinol-9 [chloroplast] | several | 1.10.3.9 | ATZin9_CG10040 and ATZin9_CG10200 and ATZin9_CG10860 and ATZin9_CG10870 and AtCg00070 and AtCg00080 and AtCg00220 and AtCg00270 and AtCg00300 and AtCg00550 and AtCg00560 and AtCg00570 and AtCg00580 and AtCg00690 and AtCg00700 and ATZin9_1G15510 and ATZin9_1G42340 and ATZin9_1G59980 and ATZin9_1G70640 and ATZin9_2G15290 and ATZin9_2G30920 and ATZin9_3G30300 and ATZin9_4G28790 and ATZin9_5G64690 | -
photosystem II | 2 H2O, water [chloroplast] + 4 H+, proton [chloroplast] + 4 Photon [chloroplast] + 2 Plastoquinone-9 [chloroplast] + 0.00585607 prot_G00178 [chloroplast] + 0.00847227 prot_G00239 [chloroplast] + 0.0043989 prot_G00309 [chloroplast] + 0.00851752 prot_G00338 [chloroplast] + 0.00354605 prot_G00453 [chloroplast] + 0.00411388 prot_G00557 [chloroplast] + 0.00334461 prot_G00950 [chloroplast] + 0.00721216 prot_G01160 [chloroplast] + 0.0106338 prot_G01351 [chloroplast] + 0.0033811 prot_G01624 [chloroplast] + 0.0170967 prot_G01652 [chloroplast] + 0.0118793 prot_G01653 [chloroplast] + 0.0254697 prot_G01688 [chloroplast] + 0.0144323 prot_P56761 [chloroplast] + 0.00342562 prot_P56779 [chloroplast] + 0.00150243 prot_P56781 [chloroplast] + 0.0025454 prot_P56782 [chloroplast] + 0.00239724 prot_P56790 [chloroplast] + 0.00163125 prot_P60129 [chloroplast] + 0.00139477 prot_P61839 [chloroplast] + 0.00161446 prot_P62095 [chloroplast] + 0.00152104 prot_P62100 [chloroplast] + 0.00138054 prot_P62109 [chloroplast] + 0.00172321 prot_P62113 [chloroplast] → O2, oxygen [chloroplast] + 4 H+, proton [thylakoidLumen] + 2 Plastoquinol-9 [chloroplast] | several | 1.10.3.9 | ATZin9_CG10040 and ATZin9_CG10200 and ATZin9_CG10800 and ATZin9_CG10930 and AtCg00070 and AtCg00080 and AtCg00220 and AtCg00270 and AtCg00300 and AtCg00550 and AtCg00560 and AtCg00570 and AtCg00580 and AtCg00690 and AtCg00700 and ATZin9_1G15510 and ATZin9_1G42340 and ATZin9_1G59980 and ATZin9_1G70640 and ATZin9_2G15290 and ATZin9_2G30920 and ATZin9_3G30300 and ATZin9_4G28790 and ATZin9_5G64690 | -
photosystem II | 2 H2O, water [chloroplast] + 4 H+, proton [chloroplast] + 4 Photon [chloroplast] + 2 Plastoquinone-9 [chloroplast] + 0.00585607 prot_G00178 [chloroplast] + 0.00847227 prot_G00239 [chloroplast] + 0.0043989 prot_G00309 [chloroplast] + 0.00851752 prot_G00338 [chloroplast] + 0.00354605 prot_G00453 [chloroplast] + 0.00411388 prot_G00557 [chloroplast] + 0.00334461 prot_G00950 [chloroplast] + 0.00721216 prot_G01160 [chloroplast] + 0.0106338 prot_G01351 [chloroplast] + 0.0118793 prot_G01653 [chloroplast] + 0.0033811 prot_G01681 [chloroplast] + 0.0170967 prot_G01684 [chloroplast] + 0.0254697 prot_G01688 [chloroplast] + 0.0144323 prot_P56761 [chloroplast] + 0.00342562 prot_P56779 [chloroplast] + 0.00150243 prot_P56781 [chloroplast] + 0.0025454 prot_P56782 [chloroplast] + 0.00239724 prot_P56790 [chloroplast] + 0.00163125 prot_P60129 [chloroplast] + 0.00139477 prot_P61839 [chloroplast] + 0.00161446 prot_P62095 [chloroplast] + 0.00152104 prot_P62100 [chloroplast] + 0.00138054 prot_P62109 [chloroplast] + 0.00172321 prot_P62113 [chloroplast] → O2, oxygen [chloroplast] + 4 H+, proton [thylakoidLumen] + 2 Plastoquinol-9 [chloroplast] | several | 1.10.3.9 | ATZin9_CG10040 and ATZin9_CG10200 and ATZin9_CG10790 and ATZin9_CG10940 and AtCg00070 and AtCg00080 and AtCg00220 and AtCg00270 and AtCg00300 and AtCg00550 and AtCg00560 and AtCg00570 and AtCg00580 and AtCg00690 and AtCg00700 and ATZin9_1G15510 and ATZin9_1G42340 and ATZin9_1G59980 and ATZin9_1G70640 and ATZin9_2G15290 and ATZin9_2G30920 and ATZin9_3G30300 and ATZin9_4G28790 and ATZin9_5G64690 | -
photosystem II | 2 H2O, water [chloroplast] + 4 H+, proton [chloroplast] + 4 Photon [chloroplast] + 2 Plastoquinone-9 [chloroplast] + 0.00585607 prot_G00178 [chloroplast] + 0.00847227 prot_G00239 [chloroplast] + 0.0043989 prot_G00309 [chloroplast] + 0.00851752 prot_G00338 [chloroplast] + 0.00354605 prot_G00453 [chloroplast] + 0.00411388 prot_G00557 [chloroplast] + 0.00334461 prot_G00950 [chloroplast] + 0.00721216 prot_G01160 [chloroplast] + 0.0106338 prot_G01351 [chloroplast] + 0.0230915 prot_G01582 [chloroplast] + 0.0170967 prot_G01652 [chloroplast] + 0.0118793 prot_G01653 [chloroplast] + 0.0033811 prot_G01680 [chloroplast] + 0.0144323 prot_P56761 [chloroplast] + 0.00342562 prot_P56779 [chloroplast] + 0.00150243 prot_P56781 [chloroplast] + 0.0025454 prot_P56782 [chloroplast] + 0.00239724 prot_P56790 [chloroplast] + 0.00163125 prot_P60129 [chloroplast] + 0.00139477 prot_P61839 [chloroplast] + 0.00161446 prot_P62095 [chloroplast] + 0.00152104 prot_P62100 [chloroplast] + 0.00138054 prot_P62109 [chloroplast] + 0.00172321 prot_P62113 [chloroplast] → O2, oxygen [chloroplast] + 4 H+, proton [thylakoidLumen] + 2 Plastoquinol-9 [chloroplast] | several | 1.10.3.9 | ATZin9_CG10040 and ATZin9_CG10440 and ATZin9_CG10550 and ATZin9_CG10930 and AtCg00070 and AtCg00080 and AtCg00220 and AtCg00270 and AtCg00300 and AtCg00550 and AtCg00560 and AtCg00570 and AtCg00580 and AtCg00690 and AtCg00700 and ATZin9_1G15510 and ATZin9_1G42340 and ATZin9_1G59980 and ATZin9_1G70640 and ATZin9_2G15290 and ATZin9_2G30920 and ATZin9_3G30300 and ATZin9_4G28790 and ATZin9_5G64690 | -
photosystem II | 2 H2O, water [chloroplast] + 4 H+, proton [chloroplast] + 4 Photon [chloroplast] + 2 Plastoquinone-9 [chloroplast] + 0.00585607 prot_G00178 [chloroplast] + 0.00847227 prot_G00239 [chloroplast] + 0.0043989 prot_G00309 [chloroplast] + 0.00851752 prot_G00338 [chloroplast] + 0.00354605 prot_G00453 [chloroplast] + 0.00411388 prot_G00557 [chloroplast] + 0.00334461 prot_G00950 [chloroplast] + 0.00721216 prot_G01160 [chloroplast] + 0.0106338 prot_G01351 [chloroplast] + 0.0170967 prot_G01575 [chloroplast] + 0.0230915 prot_G01582 [chloroplast] + 0.0118793 prot_G01653 [chloroplast] + 0.0033811 prot_G01681 [chloroplast] + 0.0144323 prot_P56761 [chloroplast] + 0.00342562 prot_P56779 [chloroplast] + 0.00150243 prot_P56781 [chloroplast] + 0.0025454 prot_P56782 [chloroplast] + 0.00239724 prot_P56790 [chloroplast] + 0.00163125 prot_P60129 [chloroplast] + 0.00139477 prot_P61839 [chloroplast] + 0.00161446 prot_P62095 [chloroplast] + 0.00152104 prot_P62100 [chloroplast] + 0.00138054 prot_P62109 [chloroplast] + 0.00172321 prot_P62113 [chloroplast] → O2, oxygen [chloroplast] + 4 H+, proton [thylakoidLumen] + 2 Plastoquinol-9 [chloroplast] | several | 1.10.3.9 | ATZin9_CG10040 and ATZin9_CG10440 and ATZin9_CG10540 and ATZin9_CG10940 and AtCg00070 and AtCg00080 and AtCg00220 and AtCg00270 and AtCg00300 and AtCg00550 and AtCg00560 and AtCg00570 and AtCg00580 and AtCg00690 and AtCg00700 and ATZin9_1G15510 and ATZin9_1G42340 and ATZin9_1G59980 and ATZin9_1G70640 and ATZin9_2G15290 and ATZin9_2G30920 and ATZin9_3G30300 and ATZin9_4G28790 and ATZin9_5G64690 | -
photosystem II | 2 H2O, water [chloroplast] + 4 H+, proton [chloroplast] + 4 Photon [chloroplast] + 2 Plastoquinone-9 [chloroplast] + 0.00585607 prot_G00178 [chloroplast] + 0.00847227 prot_G00239 [chloroplast] + 0.0043989 prot_G00309 [chloroplast] + 0.00851752 prot_G00338 [chloroplast] + 0.00354605 prot_G00453 [chloroplast] + 0.00411388 prot_G00557 [chloroplast] + 0.00334461 prot_G00950 [chloroplast] + 0.00721216 prot_G01160 [chloroplast] + 0.0106338 prot_G01351 [chloroplast] + 0.0118793 prot_G01598 [chloroplast] + 0.0033811 prot_G01624 [chloroplast] + 0.0170967 prot_G01684 [chloroplast] + 0.0254697 prot_G01688 [chloroplast] + 0.0144323 prot_P56761 [chloroplast] + 0.00342562 prot_P56779 [chloroplast] + 0.00150243 prot_P56781 [chloroplast] + 0.0025454 prot_P56782 [chloroplast] + 0.00239724 prot_P56790 [chloroplast] + 0.00163125 prot_P60129 [chloroplast] + 0.00139477 prot_P61839 [chloroplast] + 0.00161446 prot_P62095 [chloroplast] + 0.00152104 prot_P62100 [chloroplast] + 0.00138054 prot_P62109 [chloroplast] + 0.00172321 prot_P62113 [chloroplast] → O2, oxygen [chloroplast] + 4 H+, proton [thylakoidLumen] + 2 Plastoquinol-9 [chloroplast] | several | 1.10.3.9 | ATZin9_CG10140 and ATZin9_CG10200 and ATZin9_CG10790 and ATZin9_CG10800 and AtCg00070 and AtCg00080 and AtCg00220 and AtCg00270 and AtCg00300 and AtCg00550 and AtCg00560 and AtCg00570 and AtCg00580 and AtCg00690 and AtCg00700 and ATZin9_1G15510 and ATZin9_1G42340 and ATZin9_1G59980 and ATZin9_1G70640 and ATZin9_2G15290 and ATZin9_2G30920 and ATZin9_3G30300 and ATZin9_4G28790 and ATZin9_5G64690 | -
photosystem II | 2 H2O, water [chloroplast] + 4 H+, proton [chloroplast] + 4 Photon [chloroplast] + 2 Plastoquinone-9 [chloroplast] + 0.00585607 prot_G00178 [chloroplast] + 0.00847227 prot_G00239 [chloroplast] + 0.0043989 prot_G00309 [chloroplast] + 0.00851752 prot_G00338 [chloroplast] + 0.00354605 prot_G00453 [chloroplast] + 0.00411388 prot_G00557 [chloroplast] + 0.00334461 prot_G00950 [chloroplast] + 0.00721216 prot_G01160 [chloroplast] + 0.0106338 prot_G01351 [chloroplast] + 0.0230915 prot_G01582 [chloroplast] + 0.0118793 prot_G01598 [chloroplast] + 0.0033811 prot_G01680 [chloroplast] + 0.0170967 prot_G01684 [chloroplast] + 0.0144323 prot_P56761 [chloroplast] + 0.00342562 prot_P56779 [chloroplast] + 0.00150243 prot_P56781 [chloroplast] + 0.0025454 prot_P56782 [chloroplast] + 0.00239724 prot_P56790 [chloroplast] + 0.00163125 prot_P60129 [chloroplast] + 0.00139477 prot_P61839 [chloroplast] + 0.00161446 prot_P62095 [chloroplast] + 0.00152104 prot_P62100 [chloroplast] + 0.00138054 prot_P62109 [chloroplast] + 0.00172321 prot_P62113 [chloroplast] → O2, oxygen [chloroplast] + 4 H+, proton [thylakoidLumen] + 2 Plastoquinol-9 [chloroplast] | several | 1.10.3.9 | ATZin9_CG10140 and ATZin9_CG10440 and ATZin9_CG10550 and ATZin9_CG10790 and AtCg00070 and AtCg00080 and AtCg00220 and AtCg00270 and AtCg00300 and AtCg00550 and AtCg00560 and AtCg00570 and AtCg00580 and AtCg00690 and AtCg00700 and ATZin9_1G15510 and ATZin9_1G42340 and ATZin9_1G59980 and ATZin9_1G70640 and ATZin9_2G15290 and ATZin9_2G30920 and ATZin9_3G30300 and ATZin9_4G28790 and ATZin9_5G64690 | -
photosystem II | 2 H2O, water [chloroplast] + 4 H+, proton [chloroplast] + 4 Photon [chloroplast] + 2 Plastoquinone-9 [chloroplast] + 0.00585607 prot_G00178 [chloroplast] + 0.00847227 prot_G00239 [chloroplast] + 0.0043989 prot_G00309 [chloroplast] + 0.00851752 prot_G00338 [chloroplast] + 0.00354605 prot_G00453 [chloroplast] + 0.00411388 prot_G00557 [chloroplast] + 0.00334461 prot_G00950 [chloroplast] + 0.00721216 prot_G01160 [chloroplast] + 0.0106338 prot_G01351 [chloroplast] + 0.0118793 prot_G01639 [chloroplast] + 0.0170967 prot_G01652 [chloroplast] + 0.0033811 prot_G01681 [chloroplast] + 0.0254697 prot_G01688 [chloroplast] + 0.0144323 prot_P56761 [chloroplast] + 0.00342562 prot_P56779 [chloroplast] + 0.00150243 prot_P56781 [chloroplast] + 0.0025454 prot_P56782 [chloroplast] + 0.00239724 prot_P56790 [chloroplast] + 0.00163125 prot_P60129 [chloroplast] + 0.00139477 prot_P61839 [chloroplast] + 0.00161446 prot_P62095 [chloroplast] + 0.00152104 prot_P62100 [chloroplast] + 0.00138054 prot_P62109 [chloroplast] + 0.00172321 prot_P62113 [chloroplast] → O2, oxygen [chloroplast] + 4 H+, proton [thylakoidLumen] + 2 Plastoquinol-9 [chloroplast] | several | 1.10.3.9 | ATZin9_CG10200 and ATZin9_CG10930 and ATZin9_CG10940 and ATZin9_CG11200 and AtCg00070 and AtCg00080 and AtCg00220 and AtCg00270 and AtCg00300 and AtCg00550 and AtCg00560 and AtCg00570 and AtCg00580 and AtCg00690 and AtCg00700 and ATZin9_1G15510 and ATZin9_1G42340 and ATZin9_1G59980 and ATZin9_1G70640 and ATZin9_2G15290 and ATZin9_2G30920 and ATZin9_3G30300 and ATZin9_4G28790 and ATZin9_5G64690 | -
photosystem II | 2 H2O, water [chloroplast] + 4 H+, proton [chloroplast] + 4 Photon [chloroplast] + 2 Plastoquinone-9 [chloroplast] + 0.00585607 prot_G00178 [chloroplast] + 0.00847227 prot_G00239 [chloroplast] + 0.0043989 prot_G00309 [chloroplast] + 0.00851752 prot_G00338 [chloroplast] + 0.00354605 prot_G00453 [chloroplast] + 0.00411388 prot_G00557 [chloroplast] + 0.00334461 prot_G00950 [chloroplast] + 0.00721216 prot_G01160 [chloroplast] + 0.0106338 prot_G01351 [chloroplast] + 0.0170967 prot_G01575 [chloroplast] + 0.0230915 prot_G01582 [chloroplast] + 0.0118793 prot_G01598 [chloroplast] + 0.0033811 prot_G01624 [chloroplast] + 0.0144323 prot_P56761 [chloroplast] + 0.00342562 prot_P56779 [chloroplast] + 0.00150243 prot_P56781 [chloroplast] + 0.0025454 prot_P56782 [chloroplast] + 0.00239724 prot_P56790 [chloroplast] + 0.00163125 prot_P60129 [chloroplast] + 0.00139477 prot_P61839 [chloroplast] + 0.00161446 prot_P62095 [chloroplast] + 0.00152104 prot_P62100 [chloroplast] + 0.00138054 prot_P62109 [chloroplast] + 0.00172321 prot_P62113 [chloroplast] → O2, oxygen [chloroplast] + 4 H+, proton [thylakoidLumen] + 2 Plastoquinol-9 [chloroplast] | several | 1.10.3.9 | ATZin9_CG10140 and ATZin9_CG10440 and ATZin9_CG10540 and ATZin9_CG10800 and AtCg00070 and AtCg00080 and AtCg00220 and AtCg00270 and AtCg00300 and AtCg00550 and AtCg00560 and AtCg00570 and AtCg00580 and AtCg00690 and AtCg00700 and ATZin9_1G15510 and ATZin9_1G42340 and ATZin9_1G59980 and ATZin9_1G70640 and ATZin9_2G15290 and ATZin9_2G30920 and ATZin9_3G30300 and ATZin9_4G28790 and ATZin9_5G64690 | -
photosystem II | 2 H2O, water [chloroplast] + 4 H+, proton [chloroplast] + 4 Photon [chloroplast] + 2 Plastoquinone-9 [chloroplast] + 0.00585607 prot_G00178 [chloroplast] + 0.00847227 prot_G00239 [chloroplast] + 0.0043989 prot_G00309 [chloroplast] + 0.00851752 prot_G00338 [chloroplast] + 0.00354605 prot_G00453 [chloroplast] + 0.00411388 prot_G00557 [chloroplast] + 0.00334461 prot_G00950 [chloroplast] + 0.00721216 prot_G01160 [chloroplast] + 0.0106338 prot_G01351 [chloroplast] + 0.0033811 prot_G01624 [chloroplast] + 0.0118793 prot_G01653 [chloroplast] + 0.0170967 prot_G01663 [chloroplast] + 0.0254697 prot_G01688 [chloroplast] + 0.0144323 prot_P56761 [chloroplast] + 0.00342562 prot_P56779 [chloroplast] + 0.00150243 prot_P56781 [chloroplast] + 0.0025454 prot_P56782 [chloroplast] + 0.00239724 prot_P56790 [chloroplast] + 0.00163125 prot_P60129 [chloroplast] + 0.00139477 prot_P61839 [chloroplast] + 0.00161446 prot_P62095 [chloroplast] + 0.00152104 prot_P62100 [chloroplast] + 0.00138054 prot_P62109 [chloroplast] + 0.00172321 prot_P62113 [chloroplast] → O2, oxygen [chloroplast] + 4 H+, proton [thylakoidLumen] + 2 Plastoquinol-9 [chloroplast] | several | 1.10.3.9 | ATZin9_CG10040 and ATZin9_CG10200 and ATZin9_CG10800 and ATZin9_CG10860 and AtCg00070 and AtCg00080 and AtCg00220 and AtCg00270 and AtCg00300 and AtCg00550 and AtCg00560 and AtCg00570 and AtCg00580 and AtCg00690 and AtCg00700 and ATZin9_1G15510 and ATZin9_1G42340 and ATZin9_1G59980 and ATZin9_1G70640 and ATZin9_2G15290 and ATZin9_2G30920 and ATZin9_3G30300 and ATZin9_4G28790 and ATZin9_5G64690 | -
photosystem II | 2 H2O, water [chloroplast] + 4 H+, proton [chloroplast] + 4 Photon [chloroplast] + 2 Plastoquinone-9 [chloroplast] + 0.00585607 prot_G00178 [chloroplast] + 0.00847227 prot_G00239 [chloroplast] + 0.0043989 prot_G00309 [chloroplast] + 0.00851752 prot_G00338 [chloroplast] + 0.00354605 prot_G00453 [chloroplast] + 0.00411388 prot_G00557 [chloroplast] + 0.00334461 prot_G00950 [chloroplast] + 0.00721216 prot_G01160 [chloroplast] + 0.0106338 prot_G01351 [chloroplast] + 0.0033811 prot_G01628 [chloroplast] + 0.0118793 prot_G01653 [chloroplast] + 0.0170967 prot_G01684 [chloroplast] + 0.0254697 prot_G01688 [chloroplast] + 0.0144323 prot_P56761 [chloroplast] + 0.00342562 prot_P56779 [chloroplast] + 0.00150243 prot_P56781 [chloroplast] + 0.0025454 prot_P56782 [chloroplast] + 0.00239724 prot_P56790 [chloroplast] + 0.00163125 prot_P60129 [chloroplast] + 0.00139477 prot_P61839 [chloroplast] + 0.00161446 prot_P62095 [chloroplast] + 0.00152104 prot_P62100 [chloroplast] + 0.00138054 prot_P62109 [chloroplast] + 0.00172321 prot_P62113 [chloroplast] → O2, oxygen [chloroplast] + 4 H+, proton [thylakoidLumen] + 2 Plastoquinol-9 [chloroplast] | several | 1.10.3.9 | ATZin9_CG10040 and ATZin9_CG10200 and ATZin9_CG10790 and ATZin9_CG10870 and AtCg00070 and AtCg00080 and AtCg00220 and AtCg00270 and AtCg00300 and AtCg00550 and AtCg00560 and AtCg00570 and AtCg00580 and AtCg00690 and AtCg00700 and ATZin9_1G15510 and ATZin9_1G42340 and ATZin9_1G59980 and ATZin9_1G70640 and ATZin9_2G15290 and ATZin9_2G30920 and ATZin9_3G30300 and ATZin9_4G28790 and ATZin9_5G64690 | -